Glycine, serine and threonine metabolism in Clostridium paraputrificum
Subsystem of Clostridium_paraputrificum (ChildrenGutMicrobialGEMs), a genome-scale metabolic model of Clostridium paraputrificum. It holds 16 reactions.

1. Sarcosine:oxygen oxidoreductase (demethylating) (rxn00433), EC 1.5.3.1
   H2O + Sarcosine + O2 → Formaldehyde + H2O2 + Glycine  (cytosol)
   KEGG R00610

2. 5,10-Methylenetetrahydrofolate:glycine hydroxymethyltransferase (rxn00692), EC 2.1.2.1
   H2O + Glycine + 5-10-Methylenetetrahydrofolate ⇌ L-Serine + Tetrahydrofolate  (cytosol)
   KEGG R00945

3. L-Serine hydro-lyase (adding indoleglycerol-phosphate) (rxn01964), EC 4.2.1.20
   L-Serine + Indoleglycerol phosphate ⇌ H2O + Glyceraldehyde3-phosphate + L-Tryptophan  (cytosol)
   KEGG R02722

4. L-Serine:pyruvate aminotransferase (rxn00422), EC 2.6.1.51
   Pyruvate + L-Serine ⇌ L-Alanine + Hydroxypyruvate  (cytosol)
   KEGG R00585

5. L-serine ammonia-lyase (rxn00165), EC 4.2.1.13
   L-Serine → Pyruvate + NH3  (cytosol)
   KEGG R00220

6. L-Homoserine:NADP+ oxidoreductase (rxn01302), EC 1.1.1.3
   NADP + L-Homoserine ⇌ H+ + NADPH + L-Aspartate4-semialdehyde  (cytosol)
   KEGG R01775

7. L-Homoserine:NAD+ oxidoreductase (rxn01301), EC 1.1.1.3
   NAD + L-Homoserine ⇌ H+ + NADH + L-Aspartate4-semialdehyde  (cytosol)
   KEGG R01773

8. ATP:L-homoserine O-phosphotransferase (rxn01300), EC 2.7.1.39
   ATP + L-Homoserine ⇌ ADP + O-Phospho-L-homoserine  (cytosol)
   KEGG R01771

9. O-Phospho-L-homoserine phospho-lyase (adding water) (rxn01069), EC 4.2.3.1
   H2O + O-Phospho-L-homoserine → H+ + L-Threonine + Phosphate  (cytosol)
   KEGG R01466

10. L-threonine ammonia-lyase (rxn00737), EC 4.3.1.19
   L-Threonine ⇌ NH3 + 2-Oxobutyrate  (cytosol)
   KEGG R00996

11. ATP:L-aspartate 4-phosphotransferase (rxn00337), EC 2.7.2.4
   H+ + ATP + L-Aspartate ⇌ ADP + 4-Phospho-L-aspartate  (cytosol)
   KEGG R00480

12. L-Aspartate-4-semialdehyde:NADP+ oxidoreductase (phosphorylating) (rxn01643), EC 1.2.1.11
   NADPH + 4-Phospho-L-aspartate → Phosphate + NADP + L-Aspartate4-semialdehyde  (cytosol)
   KEGG R02291

13. ATP:(R)-glycerate 3-phosphotransferase (rxn01102), EC 2.7.1.31
   ATP + Glycerate ⇌ ADP + 3-Phosphoglycerate  (cytosol)
   KEGG R01514

14. 3-Phospho-D-glycerate:NAD+ 2-oxidoreductase (rxn01101), EC 1.1.1.95
   NAD + 3-Phosphoglycerate ⇌ H+ + NADH + 3-Phosphonooxypyruvate  (cytosol)
   KEGG R01513

15. L-O-Phosphoserine phosphohydrolase (rxn00420), EC 3.1.3.3
   H2O + phosphoserine → H+ + Phosphate + L-Serine  (cytosol)
   KEGG R00582

16. L-Serine hydro-lyase (adding homocysteine) (rxn05909), EC 4.2.1.22
   H2O + L-Cysteine → H2S + L-Serine  (cytosol)
   Genes: unknown gene
   KEGG R00891